1003201.3 (emmamglass/ProbioticsAndWomensHealth): Glycerophospholipid metabolism
Organism: Rickettsia typhi str. TH1527
9 reactions and 7 genes.
The model file names no subsystems; reactions are grouped by the subsystem or pathway that their identifiers have in BiGG, VMH, KEGG or MetaCyc, so a group may be only a fragment of its pathway.
The model names genes by KEGG entries, such as rty:RT0429. These are probably homologs, not this organism's own genes.

- NAD + Glycerol-3-phosphate ⇌ NADH + Glycerone-phosphate + H+ in the cytosol. 1.1.1.8-RXN (EC 1.1.1.94), encoded by rty:RT0429.
- NADP + Glycerol-3-phosphate ⇌ NADPH + H+ + Glycerone-phosphate in the cytosol. Glycerol-3-Phosphate Dehydrogenase (Nad(P)+)-(Nadp) (EC 1.1.1.94), encoded by rty:RT0429.
- Lecithin + H2O ⇌ Choline + H+ + 1,2-diacyl-sn-glycerol 3-phosphate in the cytosol. Phosphatidylcholine phosphatidohydrolase (EC 3.1.4.4), encoded by rty:RT0807.
- Phosphatidylethanolamine + H2O ⇌ 1,2-diacyl-sn-glycerol 3-phosphate + H+ + Aminoethanol in the cytosol. Phosphatidylethanolamine phosphatidohydrolase (EC 3.1.4.4), encoded by rty:RT0807.
- CTP + 1,2-diacyl-sn-glycerol 3-phosphate ⇌ PPi + CDP-diacylglycerol in the cytosol. CTP:phosphatidate cytidyltransferase (EC 2.7.7.41), encoded by rty:RT0410.
- CDP-diacylglycerol + Phosphatidylglycerol ⇌ Cardiolipin + CMP + H+ in the cytosol. Cdp-Diacylglycerol:Phosphatidylglycerol 3-Phosphatidyltransferase (EC 2.7.8.-), encoded by rty:RT0081.
- DGHS + 3 S-Adenosyl-L-methionine ⇌ DGTS + 3 S-Adenosyl-homocysteine + 3 H+ in the cytosol. S-adenosylmethionine:diacylglycerylhomoserine N-methyltransferase (diacylglyceryl-N,N,N-trimethylhomoserine-forming), encoded by pht:BLM14_04745.
- Phosphatidylglycerophosphate + H2O ⇌ Phosphate + Phosphatidylglycerol in the cytosol. Phosphatidylglycerophosphate phosphohydrolase (EC 3.1.3.27), encoded by rty:RT0735.
- H+ + ps_BS ⇌ CO2 + Phosphatidylethanolamine in the cytosol. Phsophatidyl-L-serine carboxy-lyase (EC 4.1.1.65), encoded by rpr:RP241.

Genes: rty:RT0429, rty:RT0081, rty:RT0807, rty:RT0410, pht:BLM14_04745, rty:RT0735, rpr:RP241